beta-Alanine Metabolism (PW452951)

Organism: Prevotella bivia DSM 20514
Category: Metabolic
Propagated by homology from PW000896

Description
Beta-Alanine metabolism starts as a product of aspartate metabolism. Aspartate is decarboxylated by aspartate 1-decarboxylase, releasing carbon dioxide and beta-alanine. Beta-Alanine is then metabolized through a pantothenate synthease resulting in pantothenic acid. Pantothenic acid then undergoes phosphorylation through an ATP-driven pantothenate kinase, resulting in D-4-phosphopantothenate. Pantothenate, vitamin B5, is a precursor for synthesis of 4'-phosphopantetheine moiety of coenzyme A and acyl carrier protein. Plants and microorganisms can synthesize pantothenate de novo, but animals must obtain it from diet. Enzymes of beta-alanine metabolism are targets for anti-microbial drugs.